miBC2022_Anaerocaecibacter_muris_CLA_AA_M11-draft (thh32/MiMiC2): pyridine nucleotide cycling (plants)
Organism: an organism or community that the file does not name
6 reactions and 3 genes.

- ATP + NH3 + Deamido-NAD -> 2 H+ + NAD + AMP + PPi in the cytosol. deamido-NAD+:ammonia ligase (AMP-forming) (EC 6.3.5.1), encoded by NODE_3_length_262420_cov_459.859973_165567_163735. KEGG R00189; MetaNetX MNXR101897.
- H2O + ATP + L-Glutamine + Deamido-NAD -> 2 H+ + NAD + L-Glutamate + AMP + PPi in the cytosol. Deamido-NAD+:L-glutamine amido-ligase (AMP-forming) (EC 6.3.5.1), encoded by NODE_3_length_262420_cov_459.859973_165567_163735. KEGG R00257; MetaNetX MNXR97678.
- H2O + Uridine <-> Uracil + D-Ribose in the cytosol. Uridine ribohydrolase (EC 3.2.2.3), encoded by NODE_5_length_175385_cov_428.275281_168320_166869. KEGG R01080; MetaNetX MNXR105161.
- H2O + Uridine <-> Uracil + beta-D-Ribofuranose in the cytosol. Uridine ribohydrolase (EC 3.2.2.3), encoded by NODE_5_length_175385_cov_428.275281_168320_166869.
- PRPP + Niacin -> PPi + Nicotinate ribonucleotide in the cytosol. Nicotinate D-ribonucleotide:diphosphate phosphoribosyltransferase (EC 6.3.4.21, 2.4.2.11), encoded by NODE_1_length_400106_cov_444.264081_101739_103151.
- H2O + ATP + PRPP + Niacin -> H+ + ADP + Phosphate + PPi + Nicotinate ribonucleotide in the cytosol. nicotinic acid mononucleotide pyrophosphorylase (EC 6.3.4.21, 2.4.2.11), encoded by NODE_1_length_400106_cov_444.264081_101739_103151. KEGG R01724; MetaNetX MNXR101909.

Genes: NODE_3_length_262420_cov_459.859973_165567_163735, NODE_5_length_175385_cov_428.275281_168320_166869, NODE_1_length_400106_cov_444.264081_101739_103151